Glycine and Serine Metabolism in an organism or community that the file does not name
Subsystem of SRR9219923.asm1 (Gibbons-Lab/2021_microbiome_course_data), a genome-scale metabolic model of an organism or community that the file does not name. It holds 11 reactions and 16 genes.
The model file names no subsystems; reactions are grouped by the subsystem or pathway that their identifiers have in BiGG, VMH, KEGG or MetaCyc, so a group may be only a fragment of its pathway.

- 4-Hydroxy-L-threonine <=> Glycolaldehyde + Glycine in the cytosol. 4-hydroxy-L-threonine aldolase, no gene assigned.
- L-Serine + 5,6,7,8-Tetrahydrofolate <=> Glycine + H2O + 5,10-Methylenetetrahydrofolate in the cytosol. Glycine hydroxymethyltransferase, reversible (EC 2.1.2.1), encoded by k141_285_13.
- (S)-2-Hydroxyglutarate + NAD+ <=> 2-Oxoglutarate + H+ + NADH in the cytosol. (S)-alpha-hydroxyglutarate dehydrogenase (EC 1.1.1.272, 1.1.1.399), encoded by k141_101_16.
- ATP + (R)-Glycerate => D-Glycerate 2-phosphate + ADP + H+ in the cytosol. Glycerate kinase (EC 2.7.1.165, 2.7.1.31), encoded by k141_154_9 or k141_293_24.
- L-Aspartate 4-semialdehyde + H+ + NADH => L-Homoserine + NAD+ in the cytosol. Homoserine dehydrogenase  NADH   irreversible (EC 1.1.1.3), encoded by k141_321_58.
- 3-Phospho-D-glycerate + NAD+ => 3-Phosphohydroxypyruvate + H+ + NADH in the cytosol. Phosphoglycerate dehydrogenase (EC 1.1.1.95), encoded by k141_101_16 or k141_145_24 or k141_334_14 or (k141_101_16 and k141_334_14).
- 3-Phosphohydroxypyruvate + L-Glutamate => 2-Oxoglutarate + O-Phospho-L-serine in the cytosol. Phosphoserine transaminase (EC 2.6.1.52), encoded by k141_101_15.
- H2O + O-Phospho-L-serine => Phosphate + L-Serine in the cytosol. Phosphoserine phosphatase (L-serine) (EC 3.1.3.3), encoded by k141_143_25 or k141_354_34.
- L-Serine => Ammonium + Pyruvate in the cytosol. L-serine deaminase (EC 4.3.1.15, 4.3.1.17, 4.3.1.19), encoded by k141_354_8 or k141_41_33 or (k141_41_32 and k141_41_33).
- D-Serine => Ammonium + Pyruvate in the cytosol. D-serine deaminase (EC 4.3.1.18), encoded by k141_41_33.
- NAD+ + L-Threonine => L-2-Amino-3-oxobutanoate + H+ + NADH in the cytosol. L-threonine dehydrogenase (EC 1.1.1.103), encoded by k141_119_13 or k141_154_27 or k141_284_18.

Genes: k141_101_16, k141_285_13, k141_154_9, k141_293_24, k141_321_58, k141_145_24, k141_334_14, k141_101_15, k141_143_25, k141_354_34, k141_41_33, k141_354_8, k141_41_32, k141_119_13, k141_154_27, k141_284_18